blankName (bioengtaltech/eciYali5-GEM): Nitrogen metabolism
Organism: Yarrowia lipolytica CLIB122
5 reactions.

1. bicarbonate formation (1664)
   H2O + CO2 -> bicarbonate + H+_p+1  (mitochondrion)

2. bicarbonate formation (reversible) (1664_REV)
   bicarbonate [mitochondrion] + H+_p+1 [mitochondrion] + 0.780944 prot_standard [cytoplasm] -> H2O [mitochondrion] + CO2 [mitochondrion]

3. bicarbonate formation (1667)
   H2O + CO2 -> H+_p+1 + bicarbonate  (cytoplasm)

4. bicarbonate formation (reversible) (1667_REV)
   H+_p+1 + bicarbonate + 0.780944 prot_standard -> H2O + CO2  (cytoplasm)

5. bicarbonate formation (1668)
   CO2 + H2O -> bicarbonate + H+_p+1  (extracellular) Closed in the default model.